Nucleotide metabolism - Thalassoglobus polymorphus
KEGG pathway tpol01232
Organism: Thalassoglobus polymorphus (Prokaryotes > Bacteria > Planctomycetota > Thalassoglobus)
Derived from the reference map by orthology, which does not show that the pathway is active here.
Class: Pathway map

[Guanine ribonucleotide biosynthesis, IMP => GDP,GTP (module M00050, complete in this genome)]
Step 1: IMP => Xanthosine 5'-phosphate. IMP + NAD+ + H2O <=> Xanthosine 5'-phosphate + NADH + H+ (R01130, EC 1.1.1.205). Catalysed by IMP dehydrogenase: guaB (Mal48_34690).
Step 2: Xanthosine 5'-phosphate => GMP. ATP + Xanthosine 5'-phosphate + Ammonia <=> AMP + Diphosphate + GMP (R01230, EC 6.3.5.2). Catalysed by GMP synthase (glutamine-hydrolysing): guaA (Mal48_18830). Alternatively: ATP + Xanthosine 5'-phosphate + L-Glutamine + H2O <=> AMP + Diphosphate + GMP + L-Glutamate (R01231, EC 6.3.5.2). Catalysed by GMP synthase (glutamine-hydrolysing): guaA.
Step 3: GMP <=> GDP. ATP + GMP <=> ADP + GDP (R00332, EC 2.7.4.8). Catalysed by guanylate kinase: gmk (Mal48_41210).
Step 4: GDP <=> GTP. ATP + GDP <=> ADP + GTP (R00330, EC 2.7.4.6). Catalysed by nucleoside-diphosphate kinase: ndk (Mal48_43420).

[Pyrimidine ribonucleotide biosynthesis, UMP => UDP/UTP,CDP/CTP (module M00052, complete in this genome)]
Step 1: UMP <=> UDP. ATP + UMP <=> ADP + UDP (R00158, EC 2.7.4.22). Catalysed by uridylate kinase: pyrH (Mal48_27500).
Step 2: UDP <=> UTP. ATP + UDP <=> ADP + UTP (R00156, EC 2.7.4.6). Catalysed by nucleoside-diphosphate kinase: ndk.
Step 3: UTP => CTP. ATP + UTP + Ammonia <=> ADP + Orthophosphate + CTP (R00571, EC 6.3.4.2). Catalysed by CTP synthase: pyrG (Mal48_03150). Alternatively: ATP + UTP + L-Glutamine + H2O <=> ADP + Orthophosphate + CTP + L-Glutamate (R00573, EC 6.3.4.2). Catalysed by CTP synthase: pyrG.
Step 4: CTP <=> CDP. ATP + CDP <=> ADP + CTP (R00570, EC 2.7.4.6). Catalysed by nucleoside-diphosphate kinase: ndk.

[Adenine ribonucleotide biosynthesis, IMP => ADP,ATP (module M00049, complete in this genome)]
Step 1: IMP => N6-(1,2-Dicarboxyethyl)-AMP. GTP + IMP + L-Aspartate <=> GDP + Orthophosphate + N6-(1,2-Dicarboxyethyl)-AMP (R01135, EC 6.3.4.4). Catalysed by adenylosuccinate synthase: purA (Mal48_02450).
Step 2: N6-(1,2-Dicarboxyethyl)-AMP => AMP. N6-(1,2-Dicarboxyethyl)-AMP <=> Fumarate + AMP (R01083, EC 4.3.2.2). Catalysed by adenylosuccinate lyase: purB (Mal48_39700).
Step 3: AMP <=> ADP. ATP + AMP <=> 2 ADP (R00127, EC 2.7.4.3). Catalysed by adenylate kinase: adk_1 (Mal48_12930), adk_2 (Mal48_46500).
Step 4: ADP <=> ATP. ATP + NDP <=> ADP + Nucleoside triphosphate (R00331, EC 2.7.4.6). Catalysed by nucleoside-diphosphate kinase: ndk.

[Deoxyribonucleotide biosynthesis, ADP/GDP/CDP/UDP => dATP/dGTP/dCTP/dUTP (module M00053, partly present)]
Step 1: ADP => dADP. dADP + Thioredoxin disulfide + H2O <=> Thioredoxin + ADP (R02017, EC 1.17.4.1). Catalysed by ribonucleoside-diphosphate reductase alpha chain: nrdJ (Mal48_07230).
Step 2: dADP <=> dATP. ATP + dADP <=> ADP + dATP (R01137, EC 2.7.4.6). Catalysed by nucleoside-diphosphate kinase: ndk.
Step 3: New starting compound: GDP => dGDP. dGDP + Thioredoxin disulfide + H2O <=> GDP + Thioredoxin (R02019, EC 1.17.4.1). Catalysed by ribonucleoside-diphosphate reductase alpha chain: nrdJ.
Step 4: dGDP <=> dGTP. ATP + dGDP <=> ADP + dGTP (R01857, EC 2.7.4.6). Catalysed by nucleoside-diphosphate kinase: ndk.
Step 5: New starting compound: CDP => dCDP. dCDP + Thioredoxin disulfide + H2O <=> Thioredoxin + CDP (R02024, EC 1.17.4.1). Catalysed by ribonucleoside-diphosphate reductase alpha chain: nrdJ.
Step 6: dCDP <=> dCTP. ATP + dCDP <=> ADP + dCTP (R02326, EC 2.7.4.6). Catalysed by nucleoside-diphosphate kinase: ndk.
Step 7: New starting compound: UDP <=> dUDP. dUDP + Thioredoxin disulfide + H2O <=> Thioredoxin + UDP (R02018, EC 1.17.4.1). Catalysed by ribonucleoside-diphosphate reductase alpha chain: nrdJ.
Step 8: dUDP <=> dUTP. ATP + dUDP <=> ADP + dUTP (R02331, EC 2.7.4.6). Catalysed by nucleoside-diphosphate kinase: ndk.

[Pyrimidine deoxyribonucleotide biosynthesis, UDP => dTTP (module M00938, partly present)]
Step 1: UDP <=> dUDP. Reaction R02018 (nrdJ), as in step 7 of module M00053.
Step 2: dUDP <=> dUTP. Reaction R02331 (ndk), as in step 8 of module M00053.
Step 3: dUTP => dUMP. Reaction R02100. No gene is listed for this step.
Step 4: dUMP => dTMP. 5,10-Methylenetetrahydrofolate + dUMP + NADPH + H+ <=> Tetrahydrofolate + dTMP + NADP+ (R06613, EC 2.1.1.148). Catalysed by thymidylate synthase (FAD): thyX (Mal48_17710).
Step 5: dTMP => dTDP. ATP + dTMP <=> ADP + dTDP (R02094, EC 2.7.4.9). Catalysed by dTMP kinase: tmk (Mal48_16440).
Step 6: dTDP <=> dTTP. ATP + dTDP <=> ADP + dTTP (R02093, EC 2.7.4.6). Catalysed by nucleoside-diphosphate kinase: ndk.

[Guanine ribonucleotide degradation, GMP => Urate (module M00959, partly present)]
Step 1: GMP => Guanosine. GMP + H2O <=> Guanosine + Orthophosphate (R01227, EC 3.1.3.5). Catalysed by 5'-nucleotidase: nagD (Mal48_06350); 5'/3'-nucleotidase: surE_1 (Mal48_18160), surE_2 (Mal48_27040).
Step 2: Guanosine <=> Guanine. Guanosine + Orthophosphate <=> Guanine + alpha-D-Ribose 1-phosphate (R02147, EC 2.4.2.1). Catalysed by purine-nucleoside phosphorylase: punA_1 (Mal48_09560), punA_2 (Mal48_45530); purine/pyrimidine-nucleoside phosphorylase: Mal48_19680.
Step 3: Guanine => Xanthine. Reaction R01676. No gene is listed for this step.
Step 4: Xanthine => Urate. Reaction R02103 or R02107. No gene is listed for this step.

[Further reactions]
IMP => Inosine. IMP + H2O <=> Inosine + Orthophosphate (R01126, EC 3.1.3.5). Catalysed by 5'-nucleotidase: nagD; 5'/3'-nucleotidase: surE_1, surE_2.
AMP => Adenosine. AMP + H2O <=> Adenosine + Orthophosphate (R00183, EC 3.1.3.5). Catalysed by 5'-nucleotidase: nagD; 5'/3'-nucleotidase: surE_1, surE_2.
Inosine <=> Hypoxanthine. Inosine + Orthophosphate <=> Hypoxanthine + alpha-D-Ribose 1-phosphate (R01863, EC 2.4.2.1). Catalysed by purine-nucleoside phosphorylase: punA_1, punA_2; purine/pyrimidine-nucleoside phosphorylase: Mal48_19680.
Adenine <=> AMP. AMP + Diphosphate <=> Adenine + 5-Phospho-alpha-D-ribose 1-diphosphate (R00190, EC 2.4.2.7). Catalysed by adenine phosphoribosyltransferase: apt (Mal48_47890).
Hypoxanthine => IMP. IMP + Diphosphate <=> Hypoxanthine + 5-Phospho-alpha-D-ribose 1-diphosphate (R01132, EC 2.4.2.8). Catalysed by hypoxanthine phosphoribosyltransferase: hpt (Mal48_08210).
dGMP => Deoxyguanosine. dGMP + H2O <=> Deoxyguanosine + Orthophosphate (R01968, EC 3.1.3.5). Catalysed by 5'-nucleotidase: nagD; 5'/3'-nucleotidase: surE_1, surE_2.
Deoxyguanosine <=> Guanine. Deoxyguanosine + Orthophosphate <=> Guanine + 2-Deoxy-D-ribose 1-phosphate (R01969, EC 2.4.2.1). Catalysed by purine-nucleoside phosphorylase: punA_1, punA_2.
Guanine => GMP. GMP + Diphosphate <=> Guanine + 5-Phospho-alpha-D-ribose 1-diphosphate (R01229, EC 2.4.2.8). Catalysed by hypoxanthine phosphoribosyltransferase: hpt.
dGMP <=> dGDP. ATP + dGMP <=> ADP + dGDP (R02090, EC 2.7.4.8). Catalysed by guanylate kinase: gmk.
UMP => Uridine. UMP + H2O <=> Uridine + Orthophosphate (R00963, EC 3.1.3.5). Catalysed by 5'-nucleotidase: nagD; 5'/3'-nucleotidase: surE_1, surE_2.
Uridine <=> Uracil. Uridine + Orthophosphate <=> Uracil + alpha-D-Ribose 1-phosphate (R01876, EC 2.4.2.2). Catalysed by purine/pyrimidine-nucleoside phosphorylase: Mal48_19680.
CMP => Cytidine. CMP + H2O <=> Cytidine + Orthophosphate (R00511, EC 3.1.3.5). Catalysed by 5'-nucleotidase: nagD; 5'/3'-nucleotidase: surE_1, surE_2.
CMP <=> CDP. ATP + CMP <=> ADP + CDP (R00512, EC 2.7.4.25). Catalysed by CMP/dCMP kinase: cmk (Mal48_06050).
Cytidine => Uridine. Cytidine + H2O <=> Uridine + Ammonia (R01878, EC 3.5.4.5). Catalysed by cytidine deaminase: cdd (Mal48_05500).
Cytidine <=> Cytosine. Cytidine + Orthophosphate <=> Cytosine + alpha-D-Ribose 1-phosphate (R02296, EC 2.4.2.2). Catalysed by purine/pyrimidine-nucleoside phosphorylase: Mal48_19680.
dUMP => dUDP. ATP + dUMP <=> ADP + dUDP (R02098, EC 2.7.4.9). Catalysed by dTMP kinase: tmk.
dUMP => Deoxyuridine. dUMP + H2O <=> Deoxyuridine + Orthophosphate (R02102, EC 3.1.3.5). Catalysed by 5'-nucleotidase: nagD; 5'/3'-nucleotidase: surE_1, surE_2.
dCMP => Deoxycytidine. dCMP + H2O <=> Deoxycytidine + Orthophosphate (R01664, EC 3.1.3.5). Catalysed by 5'-nucleotidase: nagD; 5'/3'-nucleotidase: surE_1, surE_2.
dCMP <=> dCDP. ATP + dCMP <=> ADP + dCDP (R01665, EC 2.7.4.25). Catalysed by CMP/dCMP kinase: cmk.
Deoxycytidine => Deoxyuridine. Deoxycytidine + H2O <=> Deoxyuridine + Ammonia (R02485, EC 3.5.4.5). Catalysed by cytidine deaminase: cdd.
dTMP => Thymidine. dTMP + H2O <=> Thymidine + Orthophosphate (R01569, EC 3.1.3.5). Catalysed by 5'-nucleotidase: nagD; 5'/3'-nucleotidase: surE_1, surE_2.
Thymidine <=> Thymine. Thymidine + Orthophosphate <=> Thymine + 2-Deoxy-D-ribose 1-phosphate (R01570, EC 2.4.2.2). Catalysed by purine/pyrimidine-nucleoside phosphorylase: Mal48_19680.
dTTP => dTMP. dTTP + H2O <=> dTMP + Diphosphate (R11323, EC 3.6.1.9, 3.6.1.-). Catalysed by nucleoside triphosphate diphosphatase: mazG (Mal48_21160); nucleoside triphosphate pyrophosphatase: yhdE (Mal48_36960).
Adenosine <=> Adenine. Adenosine + Orthophosphate <=> Adenine + alpha-D-Ribose 1-phosphate (R01561, EC 2.4.2.1). Catalysed by purine-nucleoside phosphorylase: punA_1, punA_2; purine/pyrimidine-nucleoside phosphorylase: Mal48_19680.
Xanthine => Xanthosine 5'-phosphate. Xanthosine 5'-phosphate + Diphosphate <=> Xanthine + 5-Phospho-alpha-D-ribose 1-diphosphate (R02142, EC 2.4.2.8). Catalysed by hypoxanthine phosphoribosyltransferase: hpt.
Xanthosine 5'-phosphate => Xanthosine. Xanthosine 5'-phosphate + H2O <=> Xanthosine + Orthophosphate (R02719, EC 3.1.3.5). Catalysed by 5'-nucleotidase: nagD; 5'/3'-nucleotidase: surE_1, surE_2.
Xanthosine <=> Xanthine. Xanthosine + Orthophosphate <=> Xanthine + alpha-D-Ribose 1-phosphate (R02297, EC 2.4.2.1). Catalysed by purine-nucleoside phosphorylase: punA_1, punA_2; purine/pyrimidine-nucleoside phosphorylase: Mal48_19680.
ATP => AMP. ATP + H2O <=> AMP + Diphosphate (R00087, EC 3.6.1.9). Catalysed by nucleoside triphosphate diphosphatase: mazG.
GTP => GMP. GTP + H2O <=> GMP + Diphosphate (R00426, EC 3.6.1.9). Catalysed by nucleoside triphosphate diphosphatase: mazG.
UTP => UMP. UTP + H2O <=> UMP + Diphosphate (R00662, EC 3.6.1.9, 3.6.1.-). Catalysed by nucleoside triphosphate diphosphatase: mazG; nucleoside triphosphate pyrophosphatase: yhdE.
CTP => CMP. CTP + H2O <=> CMP + Diphosphate (R00515, EC 3.6.1.9, 3.6.1.-). Catalysed by nucleoside triphosphate diphosphatase: mazG; nucleoside triphosphate pyrophosphatase: yhdE.
XTP => Xanthosine 5'-phosphate. XTP + H2O <=> Xanthosine 5'-phosphate + Diphosphate (R02720, EC 3.6.1.66). Catalysed by XTP/dITP diphosphohydrolase: Mal48_02570.
dIDP <=> dITP. ATP + dIDP <=> ADP + dITP (R03530, EC 2.7.4.6). Catalysed by nucleoside-diphosphate kinase: ndk.
dITP => 2'-Deoxyinosine 5'-phosphate. dITP + H2O <=> 2'-Deoxyinosine 5'-phosphate + Diphosphate (R03531, EC 3.6.1.66). Catalysed by XTP/dITP diphosphohydrolase: Mal48_02570.
2'-Deoxyinosine 5'-phosphate => Deoxyinosine. 2'-Deoxyinosine 5'-phosphate + H2O <=> Deoxyinosine + Orthophosphate (R12958, EC 3.1.3.5). Catalysed by 5'-nucleotidase: nagD; 5'/3'-nucleotidase: surE_1, surE_2.
Deoxyinosine <=> Hypoxanthine. Deoxyinosine + Orthophosphate <=> Hypoxanthine + 2-Deoxy-D-ribose 1-phosphate (R02748, EC 2.4.2.1). Catalysed by purine-nucleoside phosphorylase: punA_1, punA_2.
IDP <=> ITP. ATP + IDP <=> ADP + ITP (R00722, EC 2.7.4.6). Catalysed by nucleoside-diphosphate kinase: ndk.
dAMP <=> dADP. ATP + dAMP <=> ADP + dADP (R01547, EC 2.7.4.3). Catalysed by adenylate kinase: adk_1, adk_2.
dAMP => Deoxyadenosine. dAMP + H2O <=> Deoxyadenosine + Orthophosphate (R02088, EC 3.1.3.5). Catalysed by 5'-nucleotidase: nagD; 5'/3'-nucleotidase: surE_1, surE_2.
Deoxyadenosine <=> Adenine. Deoxyadenosine + Orthophosphate <=> Adenine + 2-Deoxy-D-ribose 1-phosphate (R02557, EC 2.4.2.1). Catalysed by purine-nucleoside phosphorylase: punA_1, punA_2.

[Modules complete in this genome]
Adenine ribonucleotide biosynthesis, IMP => ADP,ATP (M00049)
Guanine ribonucleotide biosynthesis, IMP => GDP,GTP (M00050)
Pyrimidine ribonucleotide biosynthesis, UMP => UDP/UTP,CDP/CTP (M00052)
